Pathway: Toluene degradation - Corynebacterium glutamicum ATCC 21831
KEGG pathway cgj00623
Organism: Corynebacterium glutamicum ATCC 21831 (Prokaryotes > Bacteria > Actinomycetota > Corynebacterium)
The steps and any description are KEGG's general ones. This genome's genes are matched to them by orthology.
Class: Metabolism > Xenobiotics biodegradation and metabolism

Reactions:
3-Cresol => 2,3-Dihydroxytoluene. 3-Cresol + Oxygen + NADPH + H+ <=> 2,3-Dihydroxytoluene + NADP+ + H2O (R03566, EC 1.14.13.7). Catalysed by phenol 2-monooxygenase (NADPH): AR0_13005.
4-Methylcatechol => 3-Methyl-cis,cis-hexadienedioate. 4-Methylcatechol + Oxygen <=> 3-Methyl-cis,cis-hexadienedioate (R05299, EC 1.13.11.1). Catalysed by catechol 1,2-dioxygenase: AR0_11505.
3-Methyl-cis,cis-hexadienedioate => 4-Methylmuconolactone. 4-Methylmuconolactone <=> 3-Methyl-cis,cis-hexadienedioate (R05300, EC 5.5.1.1). Catalysed by muconate cycloisomerase: AR0_11500.
3-Methyl-cis,cis-hexadienedioate <=> 3-Methylmuconolactone (R09229, EC 5.5.1.1). Catalysed by muconate cycloisomerase: AR0_11500.
2-Chloro-5-methylmaleylacetate => 5-Methylmaleylacetate. 2-Chloro-5-methylmaleylacetate + NADH + H+ <=> 5-Methylmaleylacetate + NAD+ + Hydrochloric acid (R09223, EC 1.3.1.32). Catalysed by maleylacetate reductase: AR0_14805.
5-Methylmaleylacetate => 2-Methyl-3-oxoadipate. 5-Methylmaleylacetate + NADH + H+ <=> 2-Methyl-3-oxoadipate + NAD+ (R09224, EC 1.3.1.32). Catalysed by maleylacetate reductase: AR0_14805.
